Cardiolipin Biosynthesis CL(i-13:0/i-15:0/i-20:0/i-12:0) (SMP0058121, PW059046)

Organism: Homo sapiens
Category: Metabolite Pathway / Disease

Summary
Cardiolipin (CL) is an important component of the inner mitochondrial membrane where it constitutes about 20% of the total lipid composition. It is essential for the optimal function of numerous enzymes that are involved in mitochondrial energy metabolism. (Wikipedia) Cardiolipin biosynthesis occurs mainly in the mitochondria, but there also exists an alternative synthesis route for CDP-diacylglycerol that takes place in the endoplasmic reticulum. This second route may supplement this pathway. All membrane-localized enzymes are coloured dark green in the image. First, dihydroxyacetone phosphate (or glycerone phosphate) from glycolysis is used by the cytosolic enzyme glycerol-3-phosphate dehydrogenase [NAD(+)] to synthesize sn-glycerol 3-phosphate. Second, the mitochondrial outer membrane enzyme glycerol-3-phosphate acyltransferase esterifies an acyl-group to the sn-1 position of sn-glycerol 3-phosphate to form 1-acyl-sn-glycerol 3-phosphate (lysophosphatidic acid or LPA). Third, the enzyme 1-acyl-sn-glycerol-3-phosphate acyltransferase converts LPA into phosphatidic acid (PA or 1,2-diacyl-sn-glycerol 3-phosphate) by esterifying an acyl-group to the sn-2 position of the glycerol backbone. PA is then transferred to the inner mitochondrial membrane to continue cardiolipin synthesis. Fourth, magnesium-dependent phosphatidate cytidylyltransferase catalyzes the conversion of PA into CDP-diacylglycerol. Fifth, CDP-diacylglycerol--glycerol-3-phosphate 3-phosphatidyltransferase synthesizes phosphatidylglycerophosphate (PGP). Sixth, phosphatidylglycerophosphatase and protein-tyrosine phosphatase dephosphorylates PGP to form phosphatidylglycerol (PG). Last, cardiolipin synthase catalyzes the synthesis of cardiolipin by transferring a phosphatidyl group from a second CDP-diacylglycerol to PG. It requires a divalent metal cation cofactor. Newly synthesized cardiolipins undergo remodeling, a process carried out by the enzyme tafazzin. A mutated tafazzin gene disrupts this post-synthetic remodeling and causes Barth syndrome (BTHS), an X-linked human disease (PMID: 16973164). BTHS patients seem to lack acyl specificity and consequently, many potential cardiolipin species can exist (PMID: 16226238).

Proteins
Phosphatidate cytidylyltransferase 2 (CDS2, O95674); Cardiolipin synthase (CRLS1, Q9UJA2); CDP-diacylglycerol--glycerol-3-phosphate 3-phosphatidyltransferase, mitochondrial (PGS1, Q32NB8); Glycerol-3-phosphate acyltransferase 1, mitochondrial (GPAM, Q9HCL2); Glycerol-3-phosphate dehydrogenase [NAD(+)], cytoplasmic (GPD1, P21695); Phosphatidylglycerophosphatase and protein-tyrosine phosphatase 1 (PTPMT1, Q8WUK0); 1-acyl-sn-glycerol-3-phosphate acyltransferase epsilon (AGPAT5, Q9NUQ2)

Metabolites
CDP-DG(i-13:0/i-15:0); CDP-DG(i-20:0/i-12:0); CL(i-13:0/i-15:0/i-20:0/i-12:0); Coenzyme A; Cytidine monophosphate; Cytidine triphosphate; Dihydroxyacetone phosphate; Glycerol 3-phosphate; Hydrogen Ion; Isopentadecanoyl-CoA; Isotridecanoyl-CoA; LPA(i-13:0/0:0); NAD; NADH; PA(i-13:0/i-15:0); PG(i-13:0/i-15:0); PGP(i-13:0/i-15:0); Phosphate; Pyrophosphate; Water

Reactions
1. NADH + Dihydroxyacetone phosphate + Hydrogen Ion => NAD + Glycerol 3-phosphate; enzyme: Glycerol-3-phosphate dehydrogenase [NAD(+)], cytoplasmic (GPD1)
2. Isotridecanoyl-CoA + Glycerol 3-phosphate => Coenzyme A + LPA(i-13:0/0:0); enzyme: Glycerol-3-phosphate acyltransferase 1, mitochondrial (GPAM)
3. LPA(i-13:0/0:0) + Isopentadecanoyl-CoA => Coenzyme A + PA(i-13:0/i-15:0); enzyme: 1-acyl-sn-glycerol-3-phosphate acyltransferase epsilon (AGPAT5)
4. PA(i-13:0/i-15:0) + Cytidine triphosphate => CDP-DG(i-13:0/i-15:0) + Pyrophosphate; enzyme: Phosphatidate cytidylyltransferase 2 (CDS2); EC 2.7.7.41
5. CDP-DG(i-13:0/i-15:0) + Glycerol 3-phosphate => Cytidine monophosphate + PGP(i-13:0/i-15:0); enzyme: CDP-diacylglycerol--glycerol-3-phosphate 3-phosphatidyltransferase, mitochondrial (PGS1); EC 2.7.8.5
6. Water + PGP(i-13:0/i-15:0) => PG(i-13:0/i-15:0) + Phosphate; enzyme: Phosphatidylglycerophosphatase and protein-tyrosine phosphatase 1 (PTPMT1)
7. PG(i-13:0/i-15:0) + CDP-DG(i-20:0/i-12:0) => Cytidine monophosphate + CL(i-13:0/i-15:0/i-20:0/i-12:0); enzyme: Cardiolipin synthase (CRLS1)

Linked pathways
Glycolysis via Dihydroxyacetone phosphate

References
PMID 16678169, PMID 21173190, PMID 22409430, PMID 18238778, PMID 16460752, PMID 24549054, PMID 7772607, PMID 14702039, PMID 17974005